A KEGG organism pathway
Organism: Ferriphaselus amnicola (Prokaryotes > Bacteria > Betaproteobacteria > Ferriphaselus)
Derived from the reference map by orthology, which does not show that the pathway is active here.
Only part of this genome's gene assignments is listed here. (part 2 of 3)

[Reaction sequence 24 (genes listed for only part of it)]
13) Decanoyl-CoA <=> trans-Dec-2-enoyl-CoA. Decanoyl-CoA + FAD <=> trans-Dec-2-enoyl-CoA + FADH2 (R04754, EC 1.3.99.-). Catalysed by acyl-CoA dehydrogenase: OYT1_ch2042.
14) trans-Dec-2-enoyl-CoA <=> (S)-Hydroxydecanoyl-CoA. Reaction R04744.
15) (S)-Hydroxydecanoyl-CoA <=> 3-Oxodecanoyl-CoA. (S)-Hydroxydecanoyl-CoA + NAD+ <=> 3-Oxodecanoyl-CoA + NADH + H+ (R04743, EC 1.1.1.35). Catalysed by 3-hydroxyacyl-CoA dehydrogenase: OYT1_ch0523.
16) 3-Oxodecanoyl-CoA <=> Octanoyl-CoA + Acetyl-CoA. Octanoyl-CoA + Acetyl-CoA <=> CoA + 3-Oxodecanoyl-CoA (R03778, EC 2.3.1.16). Catalysed by acetyl-CoA acyltransferase: OYT1_ch0525.
17) Octanoyl-CoA <=> trans-Oct-2-enoyl-CoA. Octanoyl-CoA + FAD <=> trans-Oct-2-enoyl-CoA + FADH2 (R03777, EC 1.3.99.-). Catalysed by acyl-CoA dehydrogenase: OYT1_ch2042.
18) trans-Oct-2-enoyl-CoA <=> (S)-3-Hydroxyoctanoyl-CoA. Reaction R04746.
19) (S)-3-Hydroxyoctanoyl-CoA <=> 3-Oxooctanoyl-CoA. (S)-3-Hydroxyoctanoyl-CoA + NAD+ <=> 3-Oxooctanoyl-CoA + NADH + H+ (R04745, EC 1.1.1.35). Catalysed by 3-hydroxyacyl-CoA dehydrogenase: OYT1_ch0523.
20) 3-Oxooctanoyl-CoA <=> Hexanoyl-CoA + Acetyl-CoA. Hexanoyl-CoA + Acetyl-CoA <=> CoA + 3-Oxooctanoyl-CoA (R04747, EC 2.3.1.16). Catalysed by acetyl-CoA acyltransferase: OYT1_ch0525.
21) Hexanoyl-CoA <=> trans-Hex-2-enoyl-CoA. Hexanoyl-CoA + FAD <=> trans-Hex-2-enoyl-CoA + FADH2 (R04751, EC 1.3.99.-). Catalysed by acyl-CoA dehydrogenase: OYT1_ch2042.
22) trans-Hex-2-enoyl-CoA <=> (S)-Hydroxyhexanoyl-CoA. Reaction R04749.
23) (S)-Hydroxyhexanoyl-CoA <=> 3-Oxohexanoyl-CoA. (S)-Hydroxyhexanoyl-CoA + NAD+ <=> 3-Oxohexanoyl-CoA + NADH + H+ (R04748, EC 1.1.1.35). Catalysed by 3-hydroxyacyl-CoA dehydrogenase: OYT1_ch0523.
24) 3-Oxohexanoyl-CoA <=> Butanoyl-CoA + Acetyl-CoA. Acetyl-CoA + Butanoyl-CoA <=> CoA + 3-Oxohexanoyl-CoA (R01177, EC 2.3.1.16). Catalysed by acetyl-CoA acyltransferase: OYT1_ch0525.
25) Butanoyl-CoA <=> Crotonoyl-CoA. Butanoyl-CoA + FAD <=> FADH2 + Crotonoyl-CoA (R01175, EC 1.3.99.-). Catalysed by acyl-CoA dehydrogenase: OYT1_ch2042.
26) Crotonoyl-CoA <=> (S)-3-Hydroxybutanoyl-CoA. Reaction R03026.
27) (S)-3-Hydroxybutanoyl-CoA <=> Acetoacetyl-CoA. (S)-3-Hydroxybutanoyl-CoA + NAD+ <=> Acetoacetyl-CoA + NADH + H+ (R01975, EC 1.1.1.35). Catalysed by 3-hydroxyacyl-CoA dehydrogenase: OYT1_ch0523.
28) Acetoacetyl-CoA <=> Acetyl-CoA. 2 Acetyl-CoA <=> CoA + Acetoacetyl-CoA (R00238, EC 2.3.1.16). Catalysed by acetyl-CoA acyltransferase: OYT1_ch0525.

[Reaction sequence 25 (genes listed for only part of it)]
1) 5-Phospho-alpha-D-ribose 1-diphosphate + L-Glutamine <=> 5-Phosphoribosylamine. 5-Phosphoribosylamine + Diphosphate + L-Glutamate <=> L-Glutamine + 5-Phospho-alpha-D-ribose 1-diphosphate + H2O (R01072, EC 2.4.2.14). Catalysed by amidophosphoribosyltransferase: OYT1_ch0778.
2) 5-Phosphoribosylamine <=> 5'-Phosphoribosylglycinamide. ATP + 5-Phosphoribosylamine + Glycine <=> ADP + Orthophosphate + 5'-Phosphoribosylglycinamide (R04144, EC 6.3.4.13). Catalysed by phosphoribosylamine---glycine ligase: OYT1_ch0314.
3) 5'-Phosphoribosylglycinamide <=> 5'-Phosphoribosyl-N-formylglycinamide. 10-Formyltetrahydrofolate + 5'-Phosphoribosylglycinamide <=> Tetrahydrofolate + 5'-Phosphoribosyl-N-formylglycinamide (R04325, EC 2.1.2.2). Catalysed by phosphoribosylglycinamide formyltransferase 1: OYT1_ch2116. Alternatively: Formate + ATP + 5'-Phosphoribosylglycinamide <=> ADP + Orthophosphate + 5'-Phosphoribosyl-N-formylglycinamide (R06974, EC 6.3.1.21). Catalysed by phosphoribosylglycinamide formyltransferase 2: OYT1_ch2062.
4) 5'-Phosphoribosyl-N-formylglycinamide <=> 2-(Formamido)-N1-(5'-phosphoribosyl)acetamidine. ATP + 5'-Phosphoribosyl-N-formylglycinamide + L-Glutamine + H2O <=> ADP + Orthophosphate + 2-(Formamido)-N1-(5'-phosphoribosyl)acetamidine + L-Glutamate (R04463, EC 6.3.5.3). Catalysed by phosphoribosylformylglycinamidine synthase: OYT1_ch1944.
5) 2-(Formamido)-N1-(5'-phosphoribosyl)acetamidine <=> Aminoimidazole ribotide. ATP + 2-(Formamido)-N1-(5'-phosphoribosyl)acetamidine <=> ADP + Orthophosphate + Aminoimidazole ribotide (R04208, EC 6.3.3.1). Catalysed by phosphoribosylformylglycinamidine cyclo-ligase: OYT1_ch2112.
6) Aminoimidazole ribotide <=> 5-Carboxyamino-1-(5-phospho-D-ribosyl)imidazole. Reaction R07404.
7) 5-Carboxyamino-1-(5-phospho-D-ribosyl)imidazole <=> 1-(5-Phospho-D-ribosyl)-5-amino-4-imidazolecarboxylate (R07405, EC 5.4.99.18). Catalysed by 5-(carboxyamino)imidazole ribonucleotide mutase: OYT1_ch0051.
8) 1-(5-Phospho-D-ribosyl)-5-amino-4-imidazolecarboxylate <=> 1-(5'-Phosphoribosyl)-5-amino-4-(N-succinocarboxamide)-imidazole. ATP + 1-(5-Phospho-D-ribosyl)-5-amino-4-imidazolecarboxylate + L-Aspartate <=> ADP + Orthophosphate + 1-(5'-Phosphoribosyl)-5-amino-4-(N-succinocarboxamide)-imidazole (R04591, EC 6.3.2.6). Catalysed by phosphoribosylaminoimidazole-succinocarboxamide synthase: OYT1_ch0052.
9) 1-(5'-Phosphoribosyl)-5-amino-4-(N-succinocarboxamide)-imidazole <=> 1-(5'-Phosphoribosyl)-5-amino-4-imidazolecarboxamide. 1-(5'-Phosphoribosyl)-5-amino-4-(N-succinocarboxamide)-imidazole <=> Fumarate + 1-(5'-Phosphoribosyl)-5-amino-4-imidazolecarboxamide (R04559, EC 4.3.2.2). Catalysed by adenylosuccinate lyase: OYT1_ch2383.
10) 1-(5'-Phosphoribosyl)-5-amino-4-imidazolecarboxamide <=> 1-(5'-Phosphoribosyl)-5-formamido-4-imidazolecarboxamide. 10-Formyltetrahydrofolate + 1-(5'-Phosphoribosyl)-5-amino-4-imidazolecarboxamide <=> Tetrahydrofolate + 1-(5'-Phosphoribosyl)-5-formamido-4-imidazolecarboxamide (R04560, EC 2.1.2.3). Catalysed by phosphoribosylaminoimidazolecarboxamide formyltransferase / IMP cyclohydrolase: OYT1_ch0312.
11) 1-(5'-Phosphoribosyl)-5-formamido-4-imidazolecarboxamide <=> IMP. IMP + H2O <=> 1-(5'-Phosphoribosyl)-5-formamido-4-imidazolecarboxamide (R01127, EC 3.5.4.10). Catalysed by phosphoribosylaminoimidazolecarboxamide formyltransferase / IMP cyclohydrolase: OYT1_ch0312.

[Reaction sequence 26 (genes listed for only part of it)]
1) CO2 + D-Ribulose 1,5-bisphosphate <=> 3-Phospho-D-glycerate. D-Ribulose 1,5-bisphosphate + CO2 + H2O <=> 2 3-Phospho-D-glycerate (R00024, EC 4.1.1.39). Catalysed by ribulose-bisphosphate carboxylase large chain: OYT1_ch0142.
2) 3-Phospho-D-glycerate <=> 3-Phospho-D-glyceroyl phosphate. Reaction R01512.
3) 3-Phospho-D-glyceroyl phosphate <=> D-Glyceraldehyde 3-phosphate. Reaction R01061 or R01063.
4) D-Glyceraldehyde 3-phosphate <=> Glycerone phosphate. Reaction R01015 (OYT1_ch1853), as in step 1 of reaction sequence 12.
5) D-Glyceraldehyde 3-phosphate + Glycerone phosphate <=> D-Fructose 1,6-bisphosphate. D-Fructose 1,6-bisphosphate <=> Glycerone phosphate + D-Glyceraldehyde 3-phosphate (R01068, EC 4.1.2.13). Catalysed by fructose-bisphosphate aldolase, class II: OYT1_ch2613.
6) D-Fructose 1,6-bisphosphate <=> D-Fructose 6-phosphate. D-Fructose 1,6-bisphosphate + H2O <=> D-Fructose 6-phosphate + Orthophosphate (R00762, EC 3.1.3.11). Catalysed by fructose-1,6-bisphosphatase I: OYT1_ch0050.
7) D-Fructose 6-phosphate + D-Glyceraldehyde 3-phosphate <=> D-Erythrose 4-phosphate + D-Xylulose 5-phosphate. Reaction R01067 (OYT1_ch2609), as in step 8 of reaction sequence 2.
8) D-Erythrose 4-phosphate + Glycerone phosphate <=> Sedoheptulose 1,7-bisphosphate. Sedoheptulose 1,7-bisphosphate <=> Glycerone phosphate + D-Erythrose 4-phosphate (R01829, EC 4.1.2.13). Catalysed by fructose-bisphosphate aldolase, class II: OYT1_ch2613.
9) From the product of step 7: D-Erythrose 4-phosphate + D-Fructose 6-phosphate <=> Sedoheptulose 7-phosphate + D-Glyceraldehyde 3-phosphate. Reaction R08575 (OYT1_ch2407), as in step 7 of reaction sequence 2.
10) From the product of step 8: Sedoheptulose 1,7-bisphosphate <=> Sedoheptulose 7-phosphate. Reaction R01845.
11) Sedoheptulose 7-phosphate + D-Glyceraldehyde 3-phosphate <=> D-Ribose 5-phosphate + D-Xylulose 5-phosphate. Reaction R01641 (OYT1_ch2609), as in step 6 of reaction sequence 2.
12) D-Ribose 5-phosphate <=> D-Ribulose 5-phosphate. Reaction R01056 (OYT1_ch2511), as in step 5 of reaction sequence 2.
13) From the product of step 11: D-Xylulose 5-phosphate <=> D-Ribulose 5-phosphate. Reaction R01529 (OYT1_ch2413), as in step 4 of reaction sequence 2.
14) D-Ribulose 5-phosphate <=> D-Ribulose 1,5-bisphosphate. Reaction R01523.

[Reaction sequence 27 (genes listed for only part of it)]
1) Acetyl-CoA <=> Pyruvate. Reaction R01196 or R10866.
2) Pyruvate <=> Phosphoenolpyruvate. ATP + Pyruvate + H2O <=> AMP + Phosphoenolpyruvate + Orthophosphate (R00199, EC 2.7.9.2). Catalysed by pyruvate, water dikinase: OYT1_ch0719.
3) Phosphoenolpyruvate <=> Oxaloacetate. Orthophosphate + Oxaloacetate <=> H2O + Phosphoenolpyruvate + CO2 (R00345, EC 4.1.1.31). Catalysed by phosphoenolpyruvate carboxylase: OYT1_ch0216.
4) Oxaloacetate <=> (S)-Malate. Reaction R00342 (OYT1_ch1035), as in step 7 of reaction sequence 5.
5) (S)-Malate <=> Fumarate. Reaction R01082 (OYT1_ch0949), as in step 6 of reaction sequence 5.
6) Fumarate <=> Succinate. Reaction R02164 (OYT1_ch2014, OYT1_ch0710, OYT1_ch2016, OYT1_ch2015), as in step 5 of reaction sequence 5.
7) Succinate <=> Succinyl-CoA. Reaction R00405 (OYT1_ch0833, OYT1_ch0832), as in step 4 of reaction sequence 5.
8) Succinyl-CoA <=> 2-Oxoglutarate. Reaction R01197.
9) 2-Oxoglutarate <=> Isocitrate. Reaction R00267.
10) Isocitrate <=> cis-Aconitate. Reaction R01900 (OYT1_ch1413), as in step 2 of reaction sequence 11.
11) cis-Aconitate <=> Citrate. Reaction R01325 (OYT1_ch1413), as in step 2 of reaction sequence 11.
12) Citrate <=> (3S)-Citryl-CoA. Reaction R01322.
13) (3S)-Citryl-CoA <=> Oxaloacetate + Acetyl-CoA. Reaction R00354.

[Reaction sequence 28]
1) L-Glutamine <=> Carbamoyl phosphate. 2 ATP + L-Glutamine + HCO3- + H2O <=> 2 ADP + Orthophosphate + L-Glutamate + Carbamoyl phosphate (R00575, EC 6.3.5.5). Catalysed by carbamoyl-phosphate synthase large subunit: OYT1_ch1757; carbamoyl-phosphate synthase small subunit: OYT1_ch1758.
2) Carbamoyl phosphate <=> N-Carbamoyl-L-aspartate. Carbamoyl phosphate + L-Aspartate <=> Orthophosphate + N-Carbamoyl-L-aspartate (R01397, EC 2.1.3.2). Catalysed by aspartate carbamoyltransferase catalytic subunit: OYT1_ch0200.
3) N-Carbamoyl-L-aspartate <=> (S)-Dihydroorotate. (S)-Dihydroorotate + H2O <=> N-Carbamoyl-L-aspartate (R01993, EC 3.5.2.3). Catalysed by dihydroorotase: OYT1_ch0201, OYT1_ch2561.
4) (S)-Dihydroorotate <=> Orotate. (S)-Dihydroorotate + Quinone <=> Orotate + Hydroquinone (R01868, EC 1.3.5.2). Catalysed by dihydroorotate dehydrogenase: OYT1_ch2567.
5) Orotate + 5-Phospho-alpha-D-ribose 1-diphosphate <=> Orotidine 5'-phosphate. Orotidine 5'-phosphate + Diphosphate <=> Orotate + 5-Phospho-alpha-D-ribose 1-diphosphate (R01870, EC 2.4.2.10). Catalysed by orotate phosphoribosyltransferase: OYT1_ch2749.
6) Orotidine 5'-phosphate <=> UMP. Orotidine 5'-phosphate <=> UMP + CO2 (R00965, EC 4.1.1.23). Catalysed by orotidine-5'-phosphate decarboxylase: OYT1_ch0407.

[Reaction sequence 29 (genes listed for only part of it)]
1) AMP <=> IMP. Reaction R00181.
2) IMP <=> Inosine. IMP + H2O <=> Inosine + Orthophosphate (R01126, EC 3.1.3.5). Catalysed by 5'/3'-nucleotidase: OYT1_ch0445.
3) From the substrate of step 1: AMP <=> Adenosine. AMP + H2O <=> Adenosine + Orthophosphate (R00183, EC 3.1.3.5). Catalysed by 5'/3'-nucleotidase: OYT1_ch0445.
4) Adenosine <=> Inosine. Adenosine + H2O <=> Inosine + Ammonia (R01560, EC 3.5.4.4). Catalysed by purine-nucleoside/S-methyl-5'-thioadenosine phosphorylase / adenosine deaminase: OYT1_ch1408.
5) Inosine <=> Hypoxanthine. Inosine + Orthophosphate <=> Hypoxanthine + alpha-D-Ribose 1-phosphate (R01863, EC 2.4.2.1). Catalysed by purine-nucleoside/S-methyl-5'-thioadenosine phosphorylase / adenosine deaminase: OYT1_ch1408; purine/pyrimidine-nucleoside phosphorylase: OYT1_ch1568.
6) Hypoxanthine <=> Xanthine. Reaction R01768 or R01769.
7) Xanthine <=> Urate. Reaction R02103 or R02107.

[Reaction sequence 30 (genes listed for only part of it)]
1) Pyruvate <=> (R)-2-Methylmalate. Reaction R07399.
2) (R)-2-Methylmalate <=> 2-Methylmaleate. (R)-2-Methylmalate <=> 2-Methylmaleate + H2O (R03896, EC 4.2.1.35). Catalysed by 3-isopropylmalate/(R)-2-methylmalate dehydratase large subunit: OYT1_ch1742; 3-isopropylmalate/(R)-2-methylmalate dehydratase small subunit: OYT1_ch1740.
3) 2-Methylmaleate <=> D-erythro-3-Methylmalate. 2-Methylmaleate + H2O <=> D-erythro-3-Methylmalate (R03898, EC 4.2.1.35). Catalysed by 3-isopropylmalate/(R)-2-methylmalate dehydratase large subunit: OYT1_ch1742; 3-isopropylmalate/(R)-2-methylmalate dehydratase small subunit: OYT1_ch1740.
4) D-erythro-3-Methylmalate <=> 2-Oxobutanoate. 2-Oxobutanoate + CO2 + NADH + H+ <=> D-erythro-3-Methylmalate + NAD+ (R00994, EC 1.1.1.85). Catalysed by 3-isopropylmalate dehydrogenase: OYT1_ch1739.

[Reaction sequence 31 (genes listed for only part of it)]
1) Glycine + Lipoylprotein <=> [Protein]-S8-aminomethyldihydrolipoyllysine + CO2. Reaction R03425.
2) [Protein]-S8-aminomethyldihydrolipoyllysine + Tetrahydrofolate <=> Dihydrolipoylprotein + 5,10-Methylenetetrahydrofolate + Ammonia (R04125, EC 2.1.2.10). Catalysed by glycine cleavage system T protein (aminomethyltransferase): OYT1_ch0008.
3) Dihydrolipoylprotein <=> Lipoylprotein. Dihydrolipoylprotein + NAD+ <=> Lipoylprotein + NADH + H+ (R03815, EC 1.8.1.4). Catalysed by dihydrolipoyl dehydrogenase: OYT1_ch2426.
4) From the substrate of step 2: Glycine + Tetrahydrofolate <=> Ammonia + 5,10-Methylenetetrahydrofolate. Glycine + Tetrahydrofolate + NAD+ <=> 5,10-Methylenetetrahydrofolate + Ammonia + CO2 + NADH + H+ (R01221, EC 1.4.1.27). Catalysed by dihydrolipoyl dehydrogenase: OYT1_ch2426; glycine cleavage system T protein (aminomethyltransferase): OYT1_ch0008.

[Reaction sequence 32 (genes listed for only part of it)]
1) GMP <=> Guanosine. GMP + H2O <=> Guanosine + Orthophosphate (R01227, EC 3.1.3.5). Catalysed by 5'/3'-nucleotidase: OYT1_ch0445.
2) Guanosine <=> Guanine. Guanosine + Orthophosphate <=> Guanine + alpha-D-Ribose 1-phosphate (R02147, EC 2.4.2.1). Catalysed by purine-nucleoside/S-methyl-5'-thioadenosine phosphorylase / adenosine deaminase: OYT1_ch1408; purine/pyrimidine-nucleoside phosphorylase: OYT1_ch1568.
3) Guanine <=> Xanthine. Reaction R01676.
4) Xanthine <=> Urate. Reaction R02103 or R02107.

[Further reactions]
  Acetyl-CoA <=> Malonyl-CoA. ATP + Acetyl-CoA + HCO3- <=> ADP + Orthophosphate + Malonyl-CoA (R00742, EC 6.4.1.2). Catalysed by acetyl-CoA carboxylase, biotin carboxylase subunit: OYT1_ch0058; acetyl-CoA carboxylase carboxyl transferase subunit alpha: OYT1_ch0848; acetyl-CoA carboxylase carboxyl transferase subunit beta: OYT1_ch0774; acetyl-CoA carboxylase biotin carboxyl carrier protein: OYT1_ch0059.
  3-Oxopropanoate <=> 3-Hydroxypropanoate. 3-Hydroxypropanoate + NADP+ <=> 3-Oxopropanoate + NADPH + H+ (R09289, EC 1.1.1.-). Catalysed by 3-hydroxypropanoate dehydrogenase: OYT1_ch1041.
  Catechol <=> 2-Hydroxymuconate semialdehyde. Catechol + Oxygen <=> 2-Hydroxymuconate semialdehyde (R00816, EC 1.13.11.2). Catalysed by catechol 2,3-dioxygenase: OYT1_ch0909.
  4-Methylcatechol <=> 2-Hydroxy-5-methyl-cis,cis-muconic semialdehyde. 4-Methylcatechol + Oxygen <=> 2-Hydroxy-5-methyl-cis,cis-muconic semialdehyde (R05295, EC 1.13.11.2). Catalysed by catechol 2,3-dioxygenase: OYT1_ch0909.
  3-Oxo-OPC8-CoA <=> OPC6-CoA. OPC6-CoA + Acetyl-CoA <=> CoA + 3-Oxo-OPC8-CoA (R07891, EC 2.3.1.16). Catalysed by acetyl-CoA acyltransferase: OYT1_ch0525.
  3-Oxo-OPC6-CoA <=> OPC4-CoA. OPC4-CoA + Acetyl-CoA <=> CoA + 3-Oxo-OPC6-CoA (R07895, EC 2.3.1.16). Catalysed by acetyl-CoA acyltransferase: OYT1_ch0525.
  3-Oxo-OPC4-CoA <=> (+)-7-Isojasmonic acid CoA. (+)-7-Isojasmonic acid CoA + Acetyl-CoA <=> CoA + 3-Oxo-OPC4-CoA (R07899, EC 2.3.1.16). Catalysed by acetyl-CoA acyltransferase: OYT1_ch0525.
  2-Oxoglutarate + Acetyl-CoA <=> (R)-2-Hydroxybutane-1,2,4-tricarboxylate. Acetyl-CoA + H2O + 2-Oxoglutarate <=> (R)-2-Hydroxybutane-1,2,4-tricarboxylate + CoA (R00271, EC 2.3.3.14). Catalysed by homocitrate synthase NifV: OYT1_ch1085.
  2-Oxoglutarate <=> L-Glutamate. L-Glutamate + NADP+ + H2O <=> 2-Oxoglutarate + Ammonia + NADPH + H+ (R00248, EC 1.4.1.13). Catalysed by glutamate synthase (NADPH) large chain: OYT1_ch0269; glutamate synthase (NADPH) small chain: OYT1_ch0268.
  7,8-Dihydroneopterin <=> 6-(Hydroxymethyl)-7,8-dihydropterin. 7,8-Dihydroneopterin <=> Glycolaldehyde + 6-(Hydroxymethyl)-7,8-dihydropterin (R03504, EC 4.1.2.25). Catalysed by 7,8-dihydroneopterin aldolase/epimerase/oxygenase: OYT1_ch2682.
  Dihydropteroate <=> Dihydrofolate. ATP + Dihydropteroate + L-Glutamate <=> ADP + Orthophosphate + Dihydrofolate (R02237, EC 6.3.2.12, 6.3.2.17). Catalysed by dihydrofolate synthase / folylpolyglutamate synthase: OYT1_ch0775.
  L-Methionine <=> S-Adenosyl-L-methionine. Orthophosphate + Diphosphate + S-Adenosyl-L-methionine <=> ATP + L-Methionine + H2O (R00177, EC 2.5.1.6). Catalysed by S-adenosylmethionine synthetase: OYT1_ch2617.
  5'-Methylthioadenosine <=> S-Methyl-5-thio-D-ribose 1-phosphate. 5'-Methylthioadenosine + Orthophosphate <=> Adenine + S-Methyl-5-thio-D-ribose 1-phosphate (R01402, EC 2.4.2.28). Catalysed by purine-nucleoside/S-methyl-5'-thioadenosine phosphorylase / adenosine deaminase: OYT1_ch1408.
  Cobyrinate <=> Cob(II)yrinate a,c diamide. Cobyrinate + 2 L-Glutamine + 2 ATP + 2 H2O <=> Cob(II)yrinate a,c diamide + 2 L-Glutamate + 2 ADP + 2 Orthophosphate (R05815, EC 6.3.5.11). Catalysed by cobyrinic acid a,c-diamide synthase: OYT1_ch1293.
  Geranylgeranyl diphosphate <=> Prephytoene diphosphate. 2 Geranylgeranyl diphosphate <=> Diphosphate + Prephytoene diphosphate (R02065, EC 2.5.1.32). Catalysed by 15-cis-phytoene synthase: OYT1_ch0654.
  Prephytoene diphosphate <=> 15-cis-Phytoene. Prephytoene diphosphate <=> Diphosphate + 15-cis-Phytoene (R04218, EC 2.5.1.32). Catalysed by 15-cis-phytoene synthase: OYT1_ch0654.
  Pyruvate <=> (S)-2-Acetolactate. (S)-2-Acetolactate + CO2 <=> 2 Pyruvate (R00226, EC 2.2.1.6). Catalysed by acetolactate synthase I/II/III large subunit: OYT1_ch2081; acetolactate synthase I/III small subunit: OYT1_ch2080.
  3-Methyl-2-oxobutanoic acid <=> L-Valine. L-Valine + 2-Oxoglutarate <=> 3-Methyl-2-oxobutanoic acid + L-Glutamate (R01214, EC 2.6.1.42). Catalysed by branched-chain amino acid aminotransferase: OYT1_ch1527.
  Hydrogenobyrinate <=> Hydrogenobyrinate a,c diamide. Hydrogenobyrinate + 2 L-Glutamine + 2 ATP + 2 H2O <=> Hydrogenobyrinate a,c diamide + 2 Orthophosphate + 2 L-Glutamate + 2 ADP (R05224, EC 6.3.5.9). Catalysed by cobyrinic acid a,c-diamide synthase: OYT1_ch1293.
  1-(5-Phospho-D-ribosyl)-ATP <=> Phosphoribosyl-AMP. 1-(5-Phospho-D-ribosyl)-ATP + H2O <=> Phosphoribosyl-AMP + Diphosphate (R04035, EC 3.6.1.31). Catalysed by phosphoribosyl-ATP pyrophosphohydrolase: OYT1_ch0395.
  3-(Imidazol-4-yl)-2-oxopropyl phosphate <=> L-Histidinol phosphate. L-Histidinol phosphate + 2-Oxoglutarate <=> 3-(Imidazol-4-yl)-2-oxopropyl phosphate + L-Glutamate (R03243, EC 2.6.1.9). Catalysed by histidinol-phosphate aminotransferase: OYT1_ch0388, OYT1_ch1225.
  Glycine <=> L-Serine. 5,10-Methylenetetrahydrofolate + Glycine + H2O <=> Tetrahydrofolate + L-Serine (R00945, EC 2.1.2.1). Catalysed by glycine hydroxymethyltransferase: OYT1_ch1689.
  UDP-N-acetyl-alpha-D-glucosamine <=> UDP-3-O-(3-hydroxytetradecanoyl)-N-acetylglucosamine. (3R)-3-Hydroxytetradecanoyl-[acyl-carrier protein] + UDP-N-acetyl-alpha-D-glucosamine <=> Acyl-carrier protein + UDP-3-O-(3-hydroxytetradecanoyl)-N-acetylglucosamine (R04567, EC 2.3.1.129). Catalysed by UDP-N-acetylglucosamine acyltransferase: OYT1_ch0350.
  UDP-3-O-(3-hydroxytetradecanoyl)-D-glucosamine <=> UDP-2,3-bis(3-hydroxytetradecanoyl)glucosamine. UDP-3-O-(3-hydroxytetradecanoyl)-D-glucosamine + (3R)-3-Hydroxytetradecanoyl-[acyl-carrier protein] <=> UDP-2,3-bis(3-hydroxytetradecanoyl)glucosamine + Acyl-carrier protein (R04550, EC 2.3.1.191). Catalysed by UDP-3-O-[3-hydroxymyristoyl] glucosamine N-acyltransferase: OYT1_ch0352.
  Lipid A disaccharide <=> 2,3,2'3'-Tetrakis(3-hydroxytetradecanoyl)-D-glucosaminyl-1,6-beta-D-glucosamine 1,4'-bisphosphate. ATP + Lipid A disaccharide <=> ADP + 2,3,2'3'-Tetrakis(3-hydroxytetradecanoyl)-D-glucosaminyl-1,6-beta-D-glucosamine 1,4'-bisphosphate (R04657, EC 2.7.1.130). Catalysed by tetraacyldisaccharide 4'-kinase: OYT1_ch0801.
  L-Glutamate <=> L-Glutamyl-tRNA(Glu). tRNA(Glu) + L-Glutamate + ATP <=> L-Glutamyl-tRNA(Glu) + Diphosphate + AMP (R05578, EC 6.1.1.17). Catalysed by glutamyl-tRNA synthetase: OYT1_ch2230.
  (S)-4-Amino-5-oxopentanoate <=> 5-Aminolevulinate. 5-Aminolevulinate <=> (S)-4-Amino-5-oxopentanoate (R02272, EC 5.4.3.8). Catalysed by glutamate-1-semialdehyde 2,1-aminomutase: OYT1_ch2582.
  D-Ribulose 1,5-bisphosphate <=> 2-Phosphoglycolate + 3-Phospho-D-glycerate. D-Ribulose 1,5-bisphosphate + Oxygen <=> 3-Phospho-D-glycerate + 2-Phosphoglycolate (R03140, EC 4.1.1.39). Catalysed by ribulose-bisphosphate carboxylase large chain: OYT1_ch0142.
  3-Ketoglutaryl-[acp] methyl ester <=> 3-Hydroxyglutaryl-[acp] methyl ester. 3-Ketoglutaryl-[acp] methyl ester + NADPH + H+ <=> 3-Hydroxyglutaryl-[acp] methyl ester + NADP+ (R10116, EC 1.1.1.100). Catalysed by 3-oxoacyl-[acyl-carrier protein] reductase: OYT1_ch1786.
  3-Hydroxyglutaryl-[acp] methyl ester <=> Enoylglutaryl-[acp] methyl ester. 3-Hydroxyglutaryl-[acp] methyl ester <=> Enoylglutaryl-[acp] methyl ester + H2O (R10117, EC 4.2.1.59). Catalysed by 3-hydroxyacyl-[acyl-carrier-protein] dehydratase: OYT1_ch0351.
  3-Ketopimeloyl-[acp] methyl ester <=> 3-Hydroxypimeloyl-[acp] methyl ester. 3-Ketopimeloyl-[acp] methyl ester + NADPH + H+ <=> 3-Hydroxypimeloyl-[acp] methyl ester + NADP+ (R10120, EC 1.1.1.100). Catalysed by 3-oxoacyl-[acyl-carrier protein] reductase: OYT1_ch1786.
  3-Hydroxypimeloyl-[acp] methyl ester <=> Enoylpimeloyl-[acp] methyl ester. 3-Hydroxypimeloyl-[acp] methyl ester <=> Enoylpimeloyl-[acp] methyl ester + H2O (R10121, EC 4.2.1.59). Catalysed by 3-hydroxyacyl-[acyl-carrier-protein] dehydratase: OYT1_ch0351.
  Uridine <=> alpha-D-Ribose 1-phosphate. Uridine + Orthophosphate <=> Uracil + alpha-D-Ribose 1-phosphate (R01876, EC 2.4.2.2). Catalysed by purine/pyrimidine-nucleoside phosphorylase: OYT1_ch1568.
  Riboflavin <=> FMN. ATP + Riboflavin <=> ADP + FMN (R00549, EC 2.7.1.26). Catalysed by riboflavin kinase / FMN adenylyltransferase: OYT1_ch2717.
  FMN <=> FAD. ATP + FMN <=> Diphosphate + FAD (R00161, EC 2.7.7.2). Catalysed by riboflavin kinase / FMN adenylyltransferase: OYT1_ch2717.
  Thiamin monophosphate <=> Thiamin diphosphate. ATP + Thiamin monophosphate <=> ADP + Thiamin diphosphate (R00617, EC 2.7.4.16). Catalysed by thiamine-monophosphate kinase: OYT1_ch0736.
  Demethylmenaquinol <=> Menaquinol. Demethylmenaquinol + S-Adenosyl-L-methionine <=> Menaquinol + S-Adenosyl-L-homocysteine (R09736, EC 2.1.1.163). Catalysed by demethylmenaquinone methyltransferase / 2-methoxy-6-polyprenyl-1,4-benzoquinol methylase: OYT1_ch2628.
  2-Methoxy-6-all-trans-polyprenyl-1,4-benzoquinol <=> 5-Methoxy-2-methyl-3-(all-trans-polyprenyl)benzene-1,4-diol. S-Adenosyl-L-methionine + 2-Methoxy-6-all-trans-polyprenyl-1,4-benzoquinol <=> S-Adenosyl-L-homocysteine + 5-Methoxy-2-methyl-3-(all-trans-polyprenyl)benzene-1,4-diol (R09737, EC 2.1.1.201). Catalysed by demethylmenaquinone methyltransferase / 2-methoxy-6-polyprenyl-1,4-benzoquinol methylase: OYT1_ch2628.
  L-Homoserine <=> O-Phospho-L-homoserine. ATP + L-Homoserine <=> ADP + O-Phospho-L-homoserine (R01771, EC 2.7.1.39). Catalysed by homoserine kinase type II: OYT1_ch0153.
  L-Homocysteine <=> L-Methionine. 5-Methyltetrahydrofolate + L-Homocysteine <=> Tetrahydrofolate + L-Methionine (R00946, EC 2.1.1.13). Catalysed by 5-methyltetrahydrofolate--homocysteine methyltransferase: OYT1_ch2523.
  3-Oxoadipyl-CoA <=> Succinyl-CoA. Succinyl-CoA + Acetyl-CoA <=> CoA + 3-Oxoadipyl-CoA (R00829, EC 2.3.1.16). Catalysed by acetyl-CoA acyltransferase: OYT1_ch0525.
  (Z)-But-2-ene-1,2,3-tricarboxylate <=> (2S,3R)-3-Hydroxybutane-1,2,3-tricarboxylate. (2S,3R)-3-Hydroxybutane-1,2,3-tricarboxylate <=> (Z)-But-2-ene-1,2,3-tricarboxylate + H2O (R04425, EC 4.2.1.99). Catalysed by aconitate hydratase A / 2-methylisocitrate dehydratase: OYT1_ch1413.
  L-Leucine <=> 4-Methyl-2-oxopentanoate. L-Leucine + 2-Oxoglutarate <=> 4-Methyl-2-oxopentanoate + L-Glutamate (R01090, EC 2.6.1.42). Catalysed by branched-chain amino acid aminotransferase: OYT1_ch1527.
  D-Mannose 6-phosphate <=> D-Mannose 1-phosphate (R01818, EC 5.4.2.8). Catalysed by phosphomannomutase / phosphoglucomutase: OYT1_ch1530.
  2-C-Methyl-D-erythritol 4-phosphate <=> 4-(Cytidine 5'-diphospho)-2-C-methyl-D-erythritol. 2-C-Methyl-D-erythritol 4-phosphate + CTP <=> 4-(Cytidine 5'-diphospho)-2-C-methyl-D-erythritol + Diphosphate (R05633, EC 2.7.7.60). Catalysed by 2-C-methyl-D-erythritol 4-phosphate cytidylyltransferase: OYT1_ch2690.
  Oxaloacetate <=> L-Aspartate. L-Aspartate + 2-Oxoglutarate <=> Oxaloacetate + L-Glutamate (R00355, EC 2.6.1.1). Catalysed by aspartate aminotransferase: OYT1_ch1505.
  Pyruvate <=> L-Alanine. L-Alanine + 2-Oxoglutarate <=> Pyruvate + L-Glutamate (R00258, EC 2.6.1.2). Catalysed by alanine-synthesizing transaminase: OYT1_ch0531.
  N-Acetyl-L-glutamate <=> N-Acetyl-L-glutamate 5-phosphate. ATP + N-Acetyl-L-glutamate <=> ADP + N-Acetyl-L-glutamate 5-phosphate (R02649, EC 2.7.2.8). Catalysed by acetylglutamate kinase: OYT1_ch2214.
  N-Acetyl-L-glutamate 5-semialdehyde <=> N-Acetylornithine. N-Acetylornithine + 2-Oxoglutarate <=> N-Acetyl-L-glutamate 5-semialdehyde + L-Glutamate (R02283, EC 2.6.1.11). Catalysed by acetylornithine/N-succinyldiaminopimelate aminotransferase: OYT1_ch1571.
  3-Dehydroshikimate <=> Shikimate. Shikimate + NADP+ <=> 3-Dehydroshikimate + NADPH + H+ (R02413, EC 1.1.1.25). Catalysed by shikimate dehydrogenase: OYT1_ch1538.
  Shikimate <=> Shikimate 3-phosphate. ATP + Shikimate <=> ADP + Shikimate 3-phosphate (R02412, EC 2.7.1.71). Catalysed by shikimate kinase: OYT1_ch2488.
  Acetate <=> Acetyl phosphate. ATP + Acetate <=> ADP + Acetyl phosphate (R00315, EC 2.7.2.1). Catalysed by acetate kinase: OYT1_ch2046.
  Acetate <=> Acetyl-CoA. ATP + Acetate + CoA <=> AMP + Diphosphate + Acetyl-CoA (R00235, EC 6.2.1.1). Catalysed by acetyl-CoA synthetase: OYT1_ch1531.
  2-Oxo-3-hydroxy-4-phosphobutanoate <=> O-Phospho-4-hydroxy-L-threonine. O-Phospho-4-hydroxy-L-threonine + 2-Oxoglutarate <=> 2-Oxo-3-hydroxy-4-phosphobutanoate + L-Glutamate (R05085, EC 2.6.1.52). Catalysed by phosphoserine aminotransferase: OYT1_ch1228.
  Thiamin monophosphate <=> Thiamine. Thiamin monophosphate + H2O <=> Thiamine + Orthophosphate (R02135, EC 3.1.3.100). Catalysed by ribosome biogenesis GTPase / thiamine phosphate phosphatase: OYT1_ch1546.
  L-Tryptophan <=> Tryptamine. L-Tryptophan <=> Tryptamine + CO2 (R00685, EC 4.1.1.105, 4.1.1.28). Catalysed by aromatic-L-amino-acid/L-tryptophan decarboxylase: OYT1_ch1056.
  D-Glucose 1-phosphate <=> ADP-glucose. ATP + D-Glucose 1-phosphate <=> Diphosphate + ADP-glucose (R00948, EC 2.7.7.27). Catalysed by glucose-1-phosphate adenylyltransferase: OYT1_ch2399.
  7,8-Dihydroneopterin 3'-triphosphate <=> 6-Pyruvoyltetrahydropterin. 7,8-Dihydroneopterin 3'-triphosphate <=> 6-Pyruvoyltetrahydropterin + Triphosphate (R04286, EC 4.2.3.12). Catalysed by 6-pyruvoyltetrahydropterin/6-carboxytetrahydropterin synthase: OYT1_ch0770.
  L-Serine <=> O-Acetyl-L-serine. L-Serine + Acetyl-CoA <=> O-Acetyl-L-serine + CoA (R00586, EC 2.3.1.30). Catalysed by serine O-acetyltransferase: OYT1_ch1086, OYT1_ch1772.
  L-Tyrosine <=> Tyramine. L-Tyrosine <=> Tyramine + CO2 (R00736, EC 4.1.1.28). Catalysed by aromatic-L-amino-acid/L-tryptophan decarboxylase: OYT1_ch1056.
  Ammonia <=> L-Glutamine. ATP + L-Glutamate + Ammonia <=> ADP + Orthophosphate + L-Glutamine (R00253, EC 6.3.1.2). Catalysed by glutamine synthetase: OYT1_ch0063.
  Chorismate <=> Anthranilate. Chorismate + Ammonia <=> Anthranilate + Pyruvate + H2O (R00985, EC 4.1.3.27). Catalysed by anthranilate synthase component II: OYT1_ch0196.
  Chorismate <=> Anthranilate. Chorismate + L-Glutamine <=> Anthranilate + Pyruvate + L-Glutamate (R00986, EC 4.1.3.27). Catalysed by anthranilate synthase component II: OYT1_ch0196.
  (2R)-3-Sulfolactate <=> 3-Sulfopyruvate. (2R)-3-Sulfolactate + NAD+ <=> 3-Sulfopyruvate + NADH + H+ (R07136, EC 1.1.1.37). Catalysed by malate dehydrogenase: OYT1_ch1035.
  D-glycero-beta-D-manno-Heptose 1-phosphate <=> ADP-D-glycero-beta-D-manno-heptose. ATP + D-glycero-beta-D-manno-Heptose 1-phosphate <=> Diphosphate + ADP-D-glycero-beta-D-manno-heptose (R05644, EC 2.7.7.70). Catalysed by D-glycero-beta-D-manno-heptose 1-phosphate adenylyltransferase: OYT1_ch2689.
  L-Tyrosine <=> 3-(4-Hydroxyphenyl)pyruvate. L-Tyrosine + 2-Oxoglutarate <=> 3-(4-Hydroxyphenyl)pyruvate + L-Glutamate (R00734, EC 2.6.1.1, 2.6.1.9). Catalysed by aspartate aminotransferase: OYT1_ch1505; histidinol-phosphate aminotransferase: OYT1_ch0388, OYT1_ch1225.
  L-Aspartate <=> Iminoaspartate. L-Aspartate + Oxygen <=> Iminoaspartate + Hydrogen peroxide (R00481, EC 1.4.3.16). Catalysed by L-aspartate oxidase: OYT1_ch1980.
  L-Serine <=> Pyruvate. L-Serine <=> Pyruvate + Ammonia (R00220, EC 4.3.1.19). Catalysed by threonine dehydratase: OYT1_ch2510.
  Decaprenol phosphate + UDP-N-acetyl-D-glucosamine <=> GlcNAc-pyrophosphoryldecaprenol. UDP-N-acetyl-D-glucosamine + Decaprenol phosphate <=> UMP + GlcNAc-pyrophosphoryldecaprenol (R12075, EC 2.7.8.35). Catalysed by UDP-GlcNAc:undecaprenyl-phosphate/decaprenyl-phosphate GlcNAc-1-phosphate transferase: OYT1_ch0696.
  1D-myo-Inositol 3-phosphate <=> myo-Inositol. 1D-myo-Inositol 3-phosphate + H2O <=> myo-Inositol + Orthophosphate (R01187, EC 3.1.3.25). Catalysed by myo-inositol-1(or 4)-monophosphatase: OYT1_ch1774, OYT1_ch2543.
  3-Deoxy-D-manno-octulosonate <=> CMP-3-deoxy-D-manno-octulosonate. CTP + 3-Deoxy-D-manno-octulosonate <=> Diphosphate + CMP-3-deoxy-D-manno-octulosonate (R03351, EC 2.7.7.38). Catalysed by 3-deoxy-manno-octulosonate cytidylyltransferase (CMP-KDO synthetase): OYT1_ch0799.
  5-Hydroxy-L-tryptophan <=> Serotonin. 5-Hydroxy-L-tryptophan <=> Serotonin + CO2 (R02701, EC 4.1.1.28). Catalysed by aromatic-L-amino-acid/L-tryptophan decarboxylase: OYT1_ch1056.
  3,4-Dihydroxy-L-phenylalanine <=> Dopamine. 3,4-Dihydroxy-L-phenylalanine <=> Dopamine + CO2 (R02080, EC 4.1.1.28). Catalysed by aromatic-L-amino-acid/L-tryptophan decarboxylase: OYT1_ch1056.
  (S)-Malate <=> Pyruvate + CO2. (S)-Malate + NADP+ <=> Pyruvate + CO2 + NADPH + H+ (R00216, EC 1.1.1.40). Catalysed by malate dehydrogenase (oxaloacetate-decarboxylating)(NADP+): OYT1_ch2721.
  Sulfate <=> Adenylyl sulfate. ATP + Sulfate <=> Diphosphate + Adenylyl sulfate (R00529, EC 2.7.7.4). Catalysed by bifunctional enzyme CysN/CysC: OYT1_ch2365; sulfate adenylyltransferase subunit 1: OYT1_ch1210; sulfate adenylyltransferase subunit 2: OYT1_ch1209, OYT1_ch2364.
  Adenylyl sulfate <=> 3'-Phosphoadenylyl sulfate. ATP + Adenylyl sulfate <=> ADP + 3'-Phosphoadenylyl sulfate (R00509, EC 2.7.1.25). Catalysed by bifunctional enzyme CysN/CysC: OYT1_ch2365.
  Phenylpyruvate <=> L-Phenylalanine. L-Phenylalanine + 2-Oxoglutarate <=> Phenylpyruvate + L-Glutamate (R00694, EC 2.6.1.1, 2.6.1.9). Catalysed by aspartate aminotransferase: OYT1_ch1505; histidinol-phosphate aminotransferase: OYT1_ch0388, OYT1_ch1225.
  D-Glucose 1-phosphate <=> D-Glucose 6-phosphate (R08639, EC 5.4.2.2). Catalysed by phosphoglucomutase: OYT1_ch1080; phosphomannomutase / phosphoglucomutase: OYT1_ch1530.
  Hexadecanoic acid <=> Palmitoyl-CoA. ATP + Hexadecanoic acid + CoA <=> AMP + Palmitoyl-CoA + Diphosphate (R01280, EC 6.2.1.3). Catalysed by long-chain-fatty-acid---CoA ligase: OYT1_ch2040, OYT1_ch2317.

This pathway is Metabolic pathways - Ferriphaselus amnicola.
KEGG pathway fam01100
